1162717.3 (emmamglass/ProbioticsAndWomensHealth): Pentose phosphate pathway
Organism: Pseudostreptobacillus hongkongensis
15 reactions and 19 genes.
The model file names no subsystems; reactions are grouped by the subsystem or pathway that their identifiers have in BiGG, VMH, KEGG or MetaCyc, so a group may be only a fragment of its pathway.
Identifiers like sns:VC03_00090 are KEGG genes, often of other species, which seem to stand in for this genome's matching genes.

- Ribose 1-phosphate <-> alpha-D-Ribose 5-phosphate in the cytosol. Phosphoglucomutase (EC 5.4.2.2, 5.4.2.7), encoded by sns:VC03_00090 or salx:SALLE_v1c03860 or smf:Smon_1378.
- D-Xylulose5-phosphate + alpha-D-Ribose 5-phosphate <-> Sedoheptulose7-phosphate + Glyceraldehyde3-phosphate in the cytosol. Transketolase (EC 2.2.1.1), encoded by smf:Smon_1382 or smf:Smon_1147 or smf:Smon_1146 or lgo:JCM16774_0254 or smf:Smon_1381 or lgo:JCM16774_0253.
- D-Xylulose5-phosphate + D-Erythrose4-phosphate <-> 6-O-phosphonato-beta-D-fructofuranose + Glyceraldehyde3-phosphate in the cytosol. D-Fructose 6-phosphate:D-glyceraldehyde-3-phosphate glycolaldehyde transferase (EC 2.2.1.1), encoded by smf:Smon_1382 or smf:Smon_1147 or smf:Smon_1146 or lgo:JCM16774_0254 or smf:Smon_1381 or lgo:JCM16774_0253.
- 2-Keto-3-deoxy-6-phosphogluconate <-> Pyruvate + Glyceraldehyde3-phosphate in the cytosol. 2-Dehydro-3-Deoxy-D-Gluconate-6-Phosphate D-Glyceraldehyde-3-Phosphate-Lyase (EC 4.1.2.-, 4.1.2.14), encoded by smf:Smon_0116.
- deoxyribose-5-phosphate <-> Acetaldehyde + Glyceraldehyde3-phosphate in the cytosol. 2-Deoxy-D-Ribose-5-Phosphate Acetaldehyde-Lyase (D-Glyceraldehyde-3-Phosphate-Forming) (EC 4.1.2.4), encoded by smf:Smon_0509.
- Glyceraldehyde3-phosphate + Sedoheptulose7-phosphate <-> D-Erythrose4-phosphate + 6-O-phosphonato-beta-D-fructofuranose in the cytosol. TRANSALDOL-RXN (EC 2.2.1.2), no gene assigned.
- deoxyribose-1-phosphate <-> deoxyribose-5-phosphate in the cytosol. 2-Deoxy-D-ribose 1-phosphate 1,5-phosphomutase (EC 5.4.2.7), encoded by sns:VC03_00090.
- ADP + H+ + deoxyribose-5-phosphate <-> Thyminose + ATP in the cytosol. Deoxyribokinase (EC 2.7.1.15), encoded by lba:Lebu_1570 or mbj:KQ51_01759.
- Glycerate + ATP <-> ADP + H+ + 2-Phospho-D-glycerate in the cytosol. ATP:(R)-glycerate 2-phosphotransferase (EC 2.7.1.-, 2.7.1.165, 2.7.1.31), encoded by fva:FV113G1_05560.
- D-Ribose + ATP <-> ADP + H+ + ribose-5-phosphate in the cytosol. Ribokinase (EC 2.7.1.15), encoded by lba:Lebu_1570 or mbj:KQ51_01759.
- ribose-5-phosphate + ATP <-> PRPP + AMP + H+ in the cytosol. 5-phosphoribose pyrophosphorylase (EC 2.7.6.1), encoded by smf:Smon_1439.
- ribose-5-phosphate <-> D-Ribulose5-phosphate in the cytosol. 5-phosphoribose isomerase (EC 5.3.1.6), encoded by smf:Smon_0559.
- D-Ribulose5-phosphate <-> D-Xylulose5-phosphate in the cytosol. Erythrose-4-Phosphate Epimerase (EC 5.1.3.1), encoded by smf:Smon_1205.
- 6-Phospho-D-gluconate + NADP <-> NADPH + CO2 + D-Ribulose5-phosphate in the cytosol. Phosphogluconate Dehydrogenase (Decarboxylating) (EC 1.1.1.351, 1.1.1.44), encoded by snu:SPNA45_01674.
- ATP + 2-keto-3-deoxygluconate <-> 2-Dehydro-3-deoxy-D-galactonate 6-phosphate + ADP + H+ in the cytosol. ATP:2-dehydro-3-deoxy-D-gluconate 6-phosphotransferase (EC 2.7.1.45), encoded by smf:Smon_0115.

Genes: sns:VC03_00090, salx:SALLE_v1c03860, smf:Smon_1378, smf:Smon_1439, smf:Smon_0559, fva:FV113G1_05560, smf:Smon_1382, smf:Smon_1147, smf:Smon_1146, lgo:JCM16774_0254, smf:Smon_1381, lgo:JCM16774_0253, lba:Lebu_1570, mbj:KQ51_01759, smf:Smon_0116, smf:Smon_1205, smf:Smon_0115, snu:SPNA45_01674, smf:Smon_0509